Carbohydrate Metabolism in an organism or community that the file does not name
Subsystem of SRR9205694.asm1 (Gibbons-Lab/2021_microbiome_course_data), a genome-scale metabolic model of an organism or community that the file does not name. It holds 3 reactions and 2 genes.
The model file names no subsystems; reactions are grouped by the subsystem or pathway that their identifiers have in BiGG, VMH, KEGG or MetaCyc, so a group may be only a fragment of its pathway.

1. Acetate CoA ligase AMP-forming (ACOAM)
   Acetate + ATP → Acetyl adenylate + Diphosphate  (cytosol)
   Genes: k141_19_50

2. Acetyl adenylate CoA ligase AMP-forming (AACLAM)
   Acetyl adenylate + CoA ⇌ Acetyl-CoA + AMP  (cytosol)
   Genes: k141_19_50

3. Aldose 1-epimerase (GalMr), EC 5.1.3.3
   Alpha D-glucose ⇌ D-Glucose  (cytosol)
   Genes: k141_58_22

Genes: k141_19_50, k141_58_22